Cardiolipin Biosynthesis CL(10:0/10:0/20:0/26:1(9Z)) (SMP0002833, PW003631)

Organism: Saccharomyces cerevisiae
Category: Metabolite Pathway / Metabolic

Description:
The biosynthesis of cardiolipin (CL) begins in the endoplasmic reticulum. Glycerone phosphate interacts with an NADPH resulting in the release of NADP and glycerol 3-phosphate. Glycerol 3-phosphate reacts with glycerol-3-phosphate O-acyltransferase resulting in the release of 1-acyl-sn-glycerol 3-phosphate (lysophosphatidic acid or LysoPA). The resulting compound reacts with an acyl-CoA via lysophosphatidate acyltransferase, resulting in the release of a phosphatidic acid (PA or 1,2-diacyl-sn-glycerol 3-phosphate). Phosphatidic acid is transported to the mitochondrial outer membrane. Once in, it gets transported into the mitochondrial inner membrane. The phosphatidic acid reacts with cytidine triphosphate through a phosphatidate cytidyltransferase resulting in the release of a CDP-diacylglycerol (CDP-DG). The resulting compound reacts with a glycerol 3-phosphate through a CDP-diacylglycerol-glycerol-3-phosphate 3-phosphatidyltransferase resulting in the release of cytidine monophosphate and phosphatidylglycerophosphate (PGP). PGP reacts with phosphatidylglycerophosphatase GEP4 resulting in the release of phosphatidylglycerol (PG). PG reacts with a CDP-DG through a cardiolipin synthase resulting in the release of CL and cytidine monophosphate. Cardiolipin remodelling begins with the removal of an acyl chain to form 1-monolysocardiolipin (1-MLCL) via the lipase Cld1p. This is followed by the enzyme Taz1p transferring an acyl chain from a phospholipid (e.g. phosphatidylcholine) to reform cardiolipin.

Proteins:
Glycerol-3-phosphate O-acyltransferase 2 (GPT2, P36148); Glycerol-3-phosphate O-acyltransferase 1 (SCT1, P32784); acyl-CoA:lyso-phospholipid acyltransferase (ALE1, Q08548); Probable 1-acyl-sn-glycerol-3-phosphate acyltransferase (SLC1, P33333); Lipase 4 (TGL4, P36165); Lysophosphatidic acid:oleoyl-CoA acyltransferase 1 (LOA1, Q06508); Lipase 5 (TGL5, Q12043); CDP-diacylglycerol--glycerol-3-phosphate 3-phosphatidyltransferase (PGS1, P25578); Phosphatidate cytidylyltransferase, mitochondrial (TAM41, P53230); Phosphatidylglycerophosphatase GEP4, mitochondrial (GEP4, P38812); Protein UPS1, mitochondrial (UPS1, Q05776); Mitochondrial distribution and morphology protein 34 (MDM34, P53083); Phosphatidate cytidylyltransferase (CDS1, P38221); Mitochondrial distribution and morphology protein 35 (MDM35, O60200); Maintenance of mitochondrial morphology protein 1 (MMM1, P41800); Mitochondrial distribution and morphology protein 10 (MDM10, P18409); Mitochondrial distribution and morphology protein 12 (MDM12, Q92328); Cardiolipin synthase (CMP-forming) (CRD1, Q07560); lipase Cldp1 (CENPK1137D_3078, N1P9W4); transacylase Taz1p (CENPK1137D_1833, N1NWI7)

Metabolites:
(2E)-Hexadecenoyl-CoA; 1-MLCL(0:0/10:0/10:0/20:0); 1-palmitoylglycerol 3-phosphate; 2-MLCL(10:0/10:0/20:0/0:0); CDP-DG(10:0/10:0); CDP-DG(20:0/26:1(9Z)); CL(10:0/10:0/20:0/26:1(9Z)); Coenzyme A; Cytidine monophosphate; Cytidine triphosphate; Glycerol 3-phosphate; Glycerone phosphate; Hydrogen Ion; NADP; NADPH; PA(10:0/10:0); PG(10:0/10:0); PGP(10:0/10:0); Palmityl-CoA; Phosphate; Pyrophosphate; Water

Reactions:
1. Hydrogen Ion + Glycerone phosphate + NADPH => NADP + Glycerol 3-phosphate
2. (2E)-Hexadecenoyl-CoA + Glycerol 3-phosphate => Coenzyme A + 1-palmitoylglycerol 3-phosphate; catalysed by Glycerol-3-phosphate O-acyltransferase (GPT2, SCT1)
3. Palmityl-CoA + 1-palmitoylglycerol 3-phosphate => Coenzyme A + PA(10:0/10:0); catalysed by oleoyl-CoA: lysophosphatidate acyltransferase (LOA1, ALE1, TGL4, SLC1, TGL5)
4. Transport: PA(10:0/10:0) [Mitochondrial Outer Membrane] => PA(10:0/10:0) [Inner Membrane]; transporter: Ups1/Mdm35p heterodimer (UPS1, MDM35)
5. Transport: PA(10:0/10:0) [Endoplasmic Reticulum] => PA(10:0/10:0) [Mitochondrial Outer Membrane]; transporter: ERMES COMPLEX (MMM1, MDM12, MDM10, MDM34)
6. Cytidine triphosphate + Hydrogen Ion + PA(10:0/10:0) => CDP-DG(10:0/10:0) + Pyrophosphate; catalysed by Phosphatidate cytidylyltransferase (CDS1, TAM41); EC 2.7.7.41
7. CDP-DG(10:0/10:0) + Glycerol 3-phosphate => Cytidine monophosphate + PGP(10:0/10:0) + Hydrogen Ion; catalysed by CDP-diacylglycerol--glycerol-3-phosphate 3-phosphatidyltransferase (PGS1); EC 2.7.8.5
8. PGP(10:0/10:0) + Water => PG(10:0/10:0) + Phosphate; catalysed by Phosphatidylglycerophosphatase GEP4, mitochondrial (GEP4); EC 3.1.3.27
9. PG(10:0/10:0) + CDP-DG(20:0/26:1(9Z)) => Cytidine monophosphate + CL(10:0/10:0/20:0/26:1(9Z)) + Hydrogen Ion; catalysed by Cardiolipin synthase (CMP-forming) (CRD1); EC 2.7.8.41
10. CL(10:0/10:0/20:0/26:1(9Z)) => CL(10:0/10:0/20:0/26:1(9Z)) (the change is not specified)
11. CL(10:0/10:0/20:0/26:1(9Z)) => 1-MLCL(0:0/10:0/10:0/20:0); catalysed by lipase Cldp1 (CENPK1137D_3078)
12. 1-MLCL(0:0/10:0/10:0/20:0) => 2-MLCL(10:0/10:0/20:0/0:0)
13. 2-MLCL(10:0/10:0/20:0/0:0) => 2-MLCL(10:0/10:0/20:0/0:0) (the change is not specified)
14. 2-MLCL(10:0/10:0/20:0/0:0) => CL(10:0/10:0/20:0/26:1(9Z)); catalysed by transacylase Taz1p (CENPK1137D_1833)

References:
PMID 8196651, PMID 7961476, PMID 15210723, PMID 7476212, PMID 8789261, PMID 9169874, PMID 11544256, PMID 8196765, PMID 24374639, PMID 7608137, PMID 1332308, PMID 8972579, PMID 8203164